AGORA2 Clostridium sp SS2 1: Propanoate metabolism
Organism: Clostridium sp SS2 1
3 reactions and 8 genes.

reaction | equation | compartment | EC | gene rule | PMID
OBTFL: 2-Oxobutanoate formate lyase | 2-Oxobutanoate + CoA => Formate + Propanoyl-CoA | cytosol | 2.3.1.54 | (411484.7.peg.20 and 411484.7.peg.715) or (411484.7.peg.204 and 411484.7.peg.983) or 411484.7.peg.2387 or 411484.7.peg.889 | -
PTA2: Phosphate acetyltransferase | phosphate + Propanoyl-CoA => CoA + Propanoyl phosphate | cytosol | 2.3.1.8 | 411484.7.peg.651 | -
PPAKr: Propionate kinase | ADP + Propanoyl phosphate <=> ATP + Propionate | cytosol | 2.7.2.1 | 411484.7.peg.650 | -